Lipopolysaccharide Biosynthesis (SMP0401450)

Organism: Escherichia coli (strain SMS-3-5 / SECEC)
Category: Metabolite Pathway / Metabolic
Propagated by homology from SMP0000851

Description:
E. coli lipid A is synthesized on the cytoplasmic surface of the inner membrane. Starting with either the fructose 6-phosphate produced by glycolysis and pyruvate dehydrogenase or obtained from the interaction with D-fructose interacting with a mannose PTS permease. Fructose 6-phosphate interacts with L-glutamine through a D-fructose-6-phosphate aminotransferase resulting into a L-glutamic acid and a glucosamine 6-phosphate. The latter compound is isomerized through a phosphoglucosamine mutase resulting a glucosamine 1-phosphate. This compound is acetylated, interacting with acetyl-CoA through a bifunctional protein glmU resulting in a Coenzyme A, hydrogen ion and N-acetyl-glucosamine 1-phosphate. The latter interacts with UTP and hydrogen ion through the bifunctional protein glmU resulting in a pyrophosphate and a UDP-N-acetylglucosamine. UDP-N-acetylglucosamine iinteracts with (3R)-3-hydroxymyristoyl-[acp] through an UDP-N-acetylglucosamine acyltransferase resulting in a holo-[acp] and a UDP-3-O[(3R)-3-hydroxymyristoyl]-N-acetyl-alpha-D-glucosamine. The latter continues and reacts with water through UDP-3-O-acyl-N-acetylglucosamine deacetylase resulting in an acetic acid and UDP-3-O-(3-hydroxymyristoyl)-α-D-glucosamine. The latter compound interacts with (3R)-3-hydroxymyristoyl-[acp] through UDP-3-O-(R-3-hydroxymyristoyl)-glucosamine N-acyltransferase releasing a hydrogen ion, a holo-acp and UDP-2-N,3-O-bis[(3R)-3-hydroxytetradecanoyl]-α-D-glucosamine. The latter compound is hydrolase by interacting with water and a UDP-2,3-diacylglucosamine hydrolase resulting in UMP, hydrogen ion and 2,3-bis[(3R)-3-hydroxymyristoyl]-α-D-glucosaminyl 1-phosphate. The latter interacts with a UDP-2-N,3-O-bis[(3R)-3-hydroxytetradecanoyl]-α-D-glucosamine through a lipid A disaccharide synthase resulting in a release of UDP, hydrogen ion and a lipid A disaccharide. The lipid A disaccharide is phosphorylated by an ATP mediated tetraacyldisaccharide 4'-kinase resulting in the release of hydrogen ion and lipid IVA. A D-ribulose 5-phosphate is isomerized with D-arabinose 5-phosphate isomerase 2 resulting in a D-arabinose 5-phosphate. D-arabinose 5-phosphate interacts with water and phosphoenolpyruvic acid through a 3-deoxy-D-manno-octulosonate 8-phosphate synthase resulting in the release of phosphate and 3-deoxy-D-manno-octulosonate 8-phosphate. This compound interacts with water through a 3-deoxy-D-manno-octulosonate 8-phosphate phosphatase thus releasing a phosphate and a 3-deoxy-D-manno-octulosonate. The latter compound interacts with CTP through a 3-deoxy-D-manno-octulosonate cytidylyltransferase resulting in a pyrophosphate and CMP-3-deoxy-α-D-manno-octulosonate. CMP-3-deoxy-α-D-manno-octulosonate and lipid IVA interact with each other through a KDO transferase resulting in CMP, hydrogen ion and alpha-Kdo-(2-->6)-lipid IVA. The latter compound reacts with CMP-3-deoxy-α-D-manno-octulosonate through a KDO transferase resulting in a CMP, hydrogen ion, and a a-Kdo-(2->4)-a-Kdo-(2->6)-lipid IVA. The latter compound can either react with a palmitoleoyl-acp through a palmitoleoyl acyltransferase resulting in the release of a holo-acyl carriere protein and a Kdo2-palmitoleoyl-lipid IVa which in turn reacts with a myristoyl-acp through a myristoyl-acp dependent acyltransferase resulting in a release of a holo-acp and a Kdo2-lipid A, cold adapted, or it can interact with a dodecanoyl-[acp] lauroyl acyltransferase resulting in a holo-[acp] and a (KDO)2-(lauroyl)-lipid IVA. The latter compound reacts with a myristoyl-[acp] through a myristoyl-acyl carrier protein (ACP)-dependent acyltransferase resulting in a holo-[acp], (KDO)2-lipid A. The latter compound reacts with ADP-L-glycero-beta-D-manno-heptose through ADP-heptose:LPS heptosyltransferase I resulting hydrogen ion, ADP, heptosyl-KDO2-lipid A. The latter compound interacts with ADP-L-glycero-beta-D-manno-heptose through ADP-heptose:LPS heptosyltransferase II resulting in ADP, hydrogen ion and (heptosyl)2-Kdo2-lipid A. The latter compound UDP-glucose interacts with (heptosyl)2-Kdo2-lipid A resulting in UDP, hydrogen ion and glucosyl-(heptosyl)2-Kdo2-lipid A. Glucosyl-(heptosyl)2-Kdo2-lipid A (Escherichia coli) is phosphorylated through an ATP-mediated lipopolysaccharide core heptose (I) kinase resulting in ADP, hydrogen ion and glucosyl-(heptosyl)2-Kdo2-lipid A-phosphate. The latter compound interacts with ADP-L-glycero-beta-D-manno-heptose through a lipopolysaccharide core heptosyl transferase III resulting in ADP, hydrogen ion, and glucosyl-(heptosyl)3-Kdo2-lipid A-phosphate. The latter compound is phosphorylated through an ATP-driven lipopolysaccharide core heptose (II) kinase resulting in ADP, hydrogen ion and glucosyl-(heptosyl)3-Kdo2-lipid A-bisphosphate. The latter compound interacts with UDP-alpha-D-galactose through a UDP-D-galactose:(glucosyl)lipopolysaccharide-1,6-D-galactosyltransferase resulting in a UDP, a hydrogen ion and a galactosyl-glucosyl-(heptosyl)3-Kdo2-lipid A-bisphosphate. The latter compound interacts with UDP-glucose through a (glucosyl)LPS α-1,3-glucosyltransferase resulting in a hydrogen ion, a UDP and galactosyl-(glucosyl)2-(heptosyl)3-Kdo2-lipid A-bisphosphate. This compound then interacts with UDP-glucose through a UDP-glucose:(glucosyl)LPS α-1,2-glucosyltransferase resulting in UDP, a hydrogen ion and galactosyl-(glucosyl)3-(heptosyl)3-Kdo2-lipid A-bisphosphate. This compound then interacts with ADP-L-glycero-beta-D-manno-heptose through a lipopolysaccharide core biosynthesis; heptosyl transferase IV; probably hexose transferase resulting in a Lipid A-core. A lipid A-core is then exported into the periplasmic space by a lipopolysaccharide ABC transporter. The lipid A-core is then flipped to the outer surface of the inner membrane by the ATP-binding cassette (ABC) transporter, MsbA. An additional integral membrane protein, YhjD, has recently been implicated in LPS export across the IM. The smallest LPS derivative that supports viability in E. coli is lipid IVA. However, it requires mutations in either MsbA or YhjD, to suppress the normally lethal consequence of an incomplete lipid A . Recent studies with deletion mutants implicate the periplasmic protein LptA, the cytosolic protein LptB, and the IM proteins LptC, LptF, and LptG in the subsequent transport of nascent LPS to the outer membrane (OM), where the LptD/LptE complex flips LPS to the outer surface.